Vitamin B6 metabolism in Escherichia coli P0304816 2
Subsystem of AGORA2 Escherichia coli P0304816 2, a genome-scale metabolic model of Escherichia coli P0304816 2, version 2.01. It holds 13 reactions and 13 genes.

- D-Erythrose 4-phosphate + H2O + NAD+ <-> 4-Phospho-D-erythronate + 2 H+ + NADH in the cytosol. Erythrose 4-phosphate dehydrogenase (EC 1.2.1.72), encoded by 1116178.3.2301.peg. MetaNetX MNXR1822.
- 4-Phospho-D-erythronate + NAD+ <-> H+ + NADH + 2-Oxo-3-hydroxy-4-phosphobutanoate in the cytosol. Erythronate 4-phosphate (4per) dehydrogenase (EC 1.1.1.290), encoded by 1116178.3.1556_4.peg or 1116178.3.2857_3.peg. MetaNetX MNXR4160.
- L-glutamate + 2-Oxo-3-hydroxy-4-phosphobutanoate <-> 2-Oxoglutarate + O-Phospho-4-hydroxy-L-threonine in the cytosol. O-Phospho-4-hydroxy-L-threonine:2-oxoglutarate aminotransferase (EC 2.6.1.52), encoded by 1116178.3.1361.peg. MetaNetX MNXR32039.
- H2O + O-Phospho-4-hydroxy-L-threonine -> 4-Hydroxy-L-threonine + phosphate in the cytosol. 4-Hydroxy-L-threonine synthase (EC 4.2.3.1), encoded by ECP03048162_RS26480. MetaNetX MNXR239.
- NAD+ + O-Phospho-4-hydroxy-L-threonine <-> 2-Amino-3-oxo-4-phosphonooxybutyrate + H+ + NADH in the cytosol. NAD-dependent threonine 4-phosphate dehydrogenase (EC 1.1.1.262), encoded by 1116178.3.422_6.peg. MetaNetX MNXR85368.
- 2-Amino-3-oxo-4-phosphonooxybutyrate + H+ -> 3-Amino-2-oxopropyl phosphate + CO2 in the cytosol. 4-hydroxythreonine-4-phosphate dehydrogenase (EC 1.1.1.262), no gene assigned. MetaNetX MNXR85587.
- 3-Amino-2-oxopropyl phosphate + 1-deoxy-D-xylulose 5-phosphate -> 2 H2O + H+ + Pyridoxine 5-phosphate + phosphate in the cytosol. pyridoxine 5-phosphate synthase (EC 2.6.99.2), encoded by 1116178.3.3084.peg. MetaNetX MNXR8716.
- O2 + Pyridoxine 5-phosphate -> Hydrogen peroxide + Pyridoxal 5-phosphate in the cytosol. Pyridoxine 5-Phosphate Oxidase (EC 1.4.3.5), encoded by 1116178.3.2116.peg. MetaNetX MNXR4138.
- NAD+ + Pyridoxine 5-phosphate -> H+ + NADH + Pyridoxal 5-phosphate in the cytosol. pyridoxine 5-phosphate oxidase (anaerboic (EC 1.4.3.5), no gene assigned.
- ATP + Pyridoxamine -> ADP + H+ + Pyridoxamine 5-phosphate in the cytosol. Pyridoxamine Kinase (EC 2.7.1.35), encoded by ECP03048162_RS10980 or ECP03048162_RS15170. Rhea 25107; KEGG R02493; MetaNetX MNXR103357.
- H2O + O2 + Pyridoxamine 5-phosphate -> Hydrogen peroxide + Ammonium + Pyridoxal 5-phosphate in the cytosol. Pyridoxamine 5-Phosphate Oxidase (EC 1.4.3.5), encoded by ECP03048162_RS10990. MetaNetX MNXR84084.
- ATP + Pyridoxal -> ADP + H+ + Pyridoxal 5-phosphate in the cytosol. Pyridoxal Kinase (EC 2.7.1.35), encoded by 1116178.3.2114_11.peg or 1116178.3.2939_11.peg. Rhea 10227; KEGG R00174; MetaNetX MNXR103361.
- ATP + Pyridoxine -> ADP + H+ + Pyridoxine 5-phosphate in the cytosol. Pyridoxine Kinase (EC 2.7.1.35), encoded by ECP03048162_RS10980 or ECP03048162_RS15170. Rhea 25111; KEGG R01909; MetaNetX MNXR103362.

Genes: ECP03048162_RS26480, 1116178.3.2301.peg, 1116178.3.1361.peg, 1116178.3.2116.peg, 1116178.3.3084.peg, 1116178.3.1556_4.peg, 1116178.3.2857_3.peg, 1116178.3.422_6.peg, ECP03048162_RS10990, ECP03048162_RS10980, ECP03048162_RS15170, 1116178.3.2114_11.peg, 1116178.3.2939_11.peg